Pyrimidine metabolism in Eubacterium rectale ATCC 33656
Subsystem of EMBL GEMs Eubacterium rectale ATCC 33656, a genome-scale metabolic model of Eubacterium rectale ATCC 33656. It holds 3 reactions and 2 genes.
The model file names no subsystems; reactions are grouped by the subsystem or pathway that their identifiers have in BiGG, VMH, KEGG or MetaCyc, so a group may be only a fragment of its pathway.

1. DCMP deaminase (DCMPDA), EC 3.5.4.12
   DCMP + H+ + H2O <=> DUMP + Ammonium  (cytosol)
   Genes: MIO91_RS00530 [WP_012741041_1]

2. Pyrimidine-nucleoside phosphorylase (cytosine) (PYNP1), EC 2.4.2.2
   Cytosine + Alpha-D-Ribose 1-phosphate => Cytidine + Phosphate  (cytosol)

3. Uridine kinase (ITP:Uridine) (URIK3), EC 2.7.1.48
   ITP + Uridine => H+ + IDP + UMP  (cytosol)
   Genes: MIO91_RS10865 [WP_012743183_1]